One subsystem of EMBL GEMs Lactobacillus kunkeei MP2, a genome-scale metabolic model of Lactobacillus kunkeei MP2: 23 reactions and 21 genes.
The model file names no subsystems; reactions are grouped by the subsystem or pathway that their identifiers have in BiGG, VMH, KEGG or MetaCyc, so a group may be only a fragment of its pathway.

- 5-amino-1-(5-phospho-D-ribosyl)imidazole-4-carboxylate <=> 5-phosphoribosyl-5-carboxyaminoimidazole in the cytosol. Phosphoribosylaminoimidazole carboxylase (mutase rxn) (EC 5.4.99.18), encoded by purE [WP_034531300_1].
- L-Aspartate + Carbamoyl phosphate => N-Carbamoyl-L-aspartate + H+ + Phosphate in the cytosol. Aspartate carbamoyltransferase (EC 2.1.3.2), encoded by WP_034530954.1.
- (S)-Dihydroorotate + H2O <=> N-Carbamoyl-L-aspartate + H+ in the cytosol. Dihydroorotase (EC 3.5.2.3), encoded by WP_034530953.1.
- ATP + L-Glutamine + H2O + UTP => ADP + CTP + L-Glutamate + 2 H+ + Phosphate in the cytosol. CTP synthase (glutamine) (EC 6.3.4.2), encoded by WP_034532471.1.
- (S)-Dihydroorotate + O2 => Hydrogen peroxide + Orotate in the cytosol. Dihydoorotic acid dehydrogenase  irreversible (EC 1.3.99.11), encoded by WP_034530950.1.
- Orotidine 5'-phosphate + Diphosphate <=> Orotate + 5-Phospho-alpha-D-ribose 1-diphosphate in the cytosol. Orotate phosphoribosyltransferase (EC 2.4.2.10), encoded by WP_034530921.1.
- L-Glutamine + H2O + 5-Phospho-alpha-D-ribose 1-diphosphate => L-Glutamate + Diphosphate + 5-Phospho-beta-D-ribosylamine in the cytosol. Glutamine phosphoribosyldiphosphate amidotransferase (EC 2.4.2.14), encoded by WP_034531290.1.
- ATP + Glycine + 5-Phospho-beta-D-ribosylamine <=> ADP + N1-(5-Phospho-D-ribosyl)glycinamide + H+ + Phosphate in the cytosol. Phosphoribosylglycinamide synthase (EC 6.3.4.13), encoded by WP_034531320.1.
- 10-Formyltetrahydrofolate + N1-(5-Phospho-D-ribosyl)glycinamide <=> N2-Formyl-N1-(5-phospho-D-ribosyl)glycinamide + H+ + 5,6,7,8-Tetrahydrofolate in the cytosol. Phosphoribosylglycinamide formyltransferase (EC 2.1.2.2), encoded by WP_034531322.1.
- 10-Formyltetrahydrofolate + 5-Amino-1-(5-Phospho-D-ribosyl)imidazole-4-carboxamide <=> 5-Formamido-1-(5-phospho-D-ribosyl)imidazole-4-carboxamide + 5,6,7,8-Tetrahydrofolate in the cytosol. Phosphoribosylaminoimidazolecarboxamide formyltransferase (EC 2.1.2.3), encoded by WP_034531286.1.
- H+ + Orotidine 5'-phosphate => CO2 + UMP in the cytosol. Orotidine-5'-phosphate decarboxylase (EC 4.1.1.23), encoded by WP_034530923.1.
- ATP + 2-(Formamido)-N1-(5-phospho-D-ribosyl)acetamidine => ADP + 5-amino-1-(5-phospho-D-ribosyl)imidazole + 2 H+ + Phosphate in the cytosol. Phosphoribosylaminoimidazole synthase (EC 6.3.3.1), encoded by WP_034531288.1.
- 5-amino-1-(5-phospho-D-ribosyl)imidazole + ATP + Bicarbonate => 5-phosphoribosyl-5-carboxyaminoimidazole + ADP + H+ + Phosphate in the cytosol. Phosphoribosylaminoimidazole carboxylase (EC 6.3.4.18), encoded by WP_034531298.1.
- 5-amino-1-(5-phospho-D-ribosyl)imidazole-4-carboxylate + L-Aspartate + ATP => (S)-2-[5-Amino-1-(5-phospho-D-ribosyl)imidazole-4-carboxamido]succinate + ADP + H+ + Phosphate in the cytosol. Phosphoribosylaminoimidazolesuccinocarboxamide synthase (EC 6.3.2.6), encoded by WP_080719852.1.
- (S)-2-[5-Amino-1-(5-phospho-D-ribosyl)imidazole-4-carboxamido]succinate <=> 5-Amino-1-(5-Phospho-D-ribosyl)imidazole-4-carboxamide + Fumarate in the cytosol. Adenylosuccinate lyase (EC 4.3.2.2), encoded by WP_034530946.1.
- N6-(1,2-Dicarboxyethyl)-AMP <=> AMP + Fumarate in the cytosol. Adenylsuccinate lyase (EC 4.3.2.2), encoded by WP_034530946.1.
- (S)-Dihydroorotate + Fumarate => Orotate + Succinate in the cytosol. Fumarate dependent DHORD (EC 1.3.98.1), encoded by WP_034530950.1.
- L-Aspartate + GTP + IMP => N6-(1,2-Dicarboxyethyl)-AMP + GDP + 2 H+ + Phosphate in the cytosol. Adenylosuccinate synthase (EC 6.3.4.4), encoded by WP_034530947.1.
- DATP + GMP <=> DADP + GDP in the cytosol. Guanylate kinase  GMPdATP (EC 2.7.4.8), encoded by gmk [WP_034531069_1].
- GMP + 2 H+ + NADPH => IMP + NADP+ + Ammonium in the cytosol. GMP reductase (EC 1.7.1.7), encoded by WP_034530948.1.
- H2O + IMP + NAD+ => H+ + NADH + Xanthosine 5'-phosphate in the cytosol. IMP dehydrogenase (EC 1.1.1.205), encoded by WP_034532682.1.
- ATP + Ammonium + Xanthosine 5'-phosphate => AMP + GMP + 2 H+ + Diphosphate in the cytosol. GMP synthase (EC 6.3.5.2), encoded by WP_034531573.1.
- ATP + L-Glutamine + H2O + Xanthosine 5'-phosphate => AMP + L-Glutamate + GMP + 2 H+ + Diphosphate in the cytosol. GMP synthase (EC 6.3.5.2), encoded by WP_034531573.1 or WP_080719865.1.

Subsystem: Purine and Pyrimidine Biosynthesis